# Biosynthesis of various plant secondary metabolites - Leptolyngbya sp. 7M
KEGG pathway lept00999
Organism: Leptolyngbya sp. 7M (Prokaryotes > Bacteria > Cyanobacteriota > Leptolyngbya)
The steps and any description are KEGG's general ones. This genome's genes are matched to them by orthology.
Only part of this genome's gene assignments is listed here.
Class: Metabolism > Biosynthesis of other secondary metabolites

Reactions:
- L-Methionine => S-Adenosyl-L-methionine. Orthophosphate + Diphosphate + S-Adenosyl-L-methionine <=> ATP + L-Methionine + H2O (R00177, EC 2.5.1.6). Catalysed by S-adenosylmethionine synthetase: metK (JVX88_10050).
